AGORA2 Escherichia coli P0298942 6: Reactions with no subsystem
Organism: Escherichia coli P0298942 6
38 reactions and 12 genes.

- ADP [cytosol] + 4 H+ [periplasm] + phosphate [cytosol] -> ATP [cytosol] + H2O [cytosol] + 3 H+ [cytosol]. ATP synthase (four protons for one ATP), periplasmatic, no gene assigned.
- 2 H+ [cytosol] + 0.5 O2 [cytosol] + Ubiquinol-8 [cytosol] -> H2O [cytosol] + 2 H+ [periplasm] + Ubiquinone-8 [cytosol]. cytochrome oxidase bd (ubiquinol-8: 2 protons), periplasmatic, no gene assigned.
- Formate [cytosol] + 3 H+ [cytosol] + Ubiquinone-8 [cytosol] -> CO2 [cytosol] + 2 H+ [periplasm] + Ubiquinol-8 [cytosol]. formate dehydrogenase (quinone-8: 2 protons), periplasmatic, no gene assigned.
- Reduced FMN + Isethionic acid + O2 -> FMN + glycolaldehyde + H2O + H+ + Sulfite in the cytosol. FMNH2-dependent monooxygenase (EC 1.14.14.5), encoded by ECP02989426_RS06860.
- Reduced FMN + methanesulfonate + O2 -> formaldehyde + FMN + H2O + H+ + Sulfite in the cytosol. FMNH2-dependent monooxygenase (methanesulfonate) (EC 1.14.14.34, 1.14.14.5, 1.14.14.), encoded by ECP02989426_RS06860.
- ethanesulfonate + Reduced FMN + O2 -> Acetaldehyde + FMN + H2O + H+ + Sulfite in the cytosol. FMNH2-dependent monooxygenase (ethanesulfonate), encoded by ECP02989426_RS06860.
- butanesulfonate + Reduced FMN + O2 -> Butanal + FMN + H2O + H+ + Sulfite in the cytosol. FMNH2-dependent monooxygenase (butanesulfonate) (EC 1.14.14.5), encoded by ECP02989426_RS06860.
- Reduced FMN + hexanesulfonate + O2 -> FMN + H2O + H+ + hexanal + Sulfite in the cytosol. FMN-dependent monooxygenase (hexanesulfonate), encoded by ECP02989426_RS06860.
- Reduced FMN + O2 + sulfoacetate -> FMN + glyoxylate + H2O + H+ + Sulfite in the cytosol. FMNH2-dependent monooxygenase (sulfoacetate), encoded by ECP02989426_RS06860.
- Reduced ferredoxin + NADP+ -> Oxidized ferredoxin + H+ + NADPH in the cytosol. frdo (EC 1.18.1.2), encoded by ECP02989426_RS23075.
- Reduced ferredoxin -> Oxidized ferredoxin + Hydrogen in the cytosol. hydrogen:ferredoxin oxidoreductase (EC 1.12.7.2), no gene assigned.
- Hydrogen [cytosol] + 2 H+ [cytosol] + Ubiquinone-8 [cytosol] -> 2 H+ [periplasm] + Ubiquinol-8 [cytosol]. hydrogenase (ubiquinone-8: 2 protons), periplasmatic, no gene assigned.
- Hydrogen [cytosol] + 2 H+ [cytosol] + Menaquinone 8 [cytosol] -> 2 H+ [periplasm] + Menaquinol 8 [cytosol]. Hydrogenase (menaquinone8: 2 protons), periplasmatic, no gene assigned.
- 4 H+ [cytosol] + Menaquinol 8 [cytosol] + 0.5 O2 [cytosol] -> H2O [cytosol] + 4 H+ [periplasm] + Menaquinone 8 [cytosol]. Cytochrome oxidase, proton pump (Menaquinol), periplasmatic, no gene assigned.
- H+ + Menaquinone 8 + NADH -> Menaquinol 8 + NAD+ in the cytosol. NADH dehydrogenase (menaquinone-8 & 0 protons) (EC 1.6.5.3), encoded by ECP02989426_RS07995.
- 2 H+ [cytosol] + Menaquinol 8 [cytosol] + 0.5 O2 [cytosol] -> H2O [cytosol] + 2 H+ [periplasm] + Menaquinone 8 [cytosol]. cytochrome oxidase bd (menaquinol-8: 2 protons), periplasmatic, no gene assigned.
- 0.0079397 10-Formyltetrahydrofolate + 0.0079397 2-Demethylmenaquinone 8 + 0.0079397 5-Methyltetrahydrofolate + 0.0079397 acyl carrier protein + 0.0018061 Peptidoglycan polymer (n subunits) + 0.0079397 Adenosylcobalamin + 0.26756 L-alanine + 0.0079397 S-Adenosyl-L-methionine + 0.1934 L-arginine + 0.14833 L-asparagine + 0.14833 L-aspartate + 41.2914 ATP + 0.0079397 calcium(2+) + 0.0079397 Chloride + 0.0085871 cardiolipin (tetraoctadecanoyl, n-C18:0) + 0.0085871 cardiolipin (14-methyl-hexadecanoyl, anteiso-C17) + 0.0085871 cardiolipin (15-methyl-hexadecanoyl, iso-C17) + 0.0079397 CoA + 0.0079397 Co2+ + 0.025039 core oligosaccharide lipid A + 0.026124 CTP + 0.0079397 Cu2+ + 0.056954 L-cysteine + 0.013302 dATP + 0.013571 dCTP + 0.013571 dGTP + DNA replication + 0.02504 dTDP-L-rhamnose + 0.013302 dTTP + 0.0079397 FAD + 0.0079397 Fe2+ + 0.0079397 Fe3+ + 0.261 L-glutamine + 0.261 L-glutamate + 0.40933 Glycine + 0.0079397 Reduced glutathione + 0.042403 GTP + 41.257 H+ + 0.081948 L-histidine + 0.27043 L-isoleucine + 0.0079397 potassium + 0.02504 KDO(2)-lipid IV(A) with laurate + 0.34746 L-leucine + 0.3237 L-lysine + 0.1135 L-methionine + 0.0079397 magnesium + 0.0079397 Mn2+ + 0.0079397 Menaquinone 8 + 0.0079397 NAD+ + 0.0079397 NADP+ + 0.0085871 phosphatidylethanolamine (dioctadecanoyl, n-C18:0) + 0.0085871 Phosphatidylethanolamine (14-methyl-hexadecanoyl, anteiso-C17) + 0.0085871 Phosphatidylethanolamine (15-methyl-hexadecanoyl, iso-C17) + 0.0085871 Phosphatidylglycerol (dioctadecanoyl, n-C18:0) + 0.0085871 Phosphatidylglycerol (14-methyl-hexadecanoyl, anteiso-C17) + 0.0085871 Phosphatidylglycerol (15-methyl-hexadecanoyl, iso-C17) + 0.17619 L-phenylalanine + 0.0079397 Protoheme + 0.16103 L-proline + Protein biosynthesis + 0.0079397 Putrescine + 0.0079397 Pyridoxal 5-phosphate + 0.0079397 Ubiquinone-8 + 0.0079397 Riboflavin + RNA transcription + 0.21675 L-serine + 0.0079397 Siroheme + 0.0079397 sulfate + 0.0079397 Spermidine + 0.0079397 5,6,7,8-Tetrahydrofolate + 0.0079397 Thiamine diphosphate + 0.18684 L-threonine + 0.054496 L-tryptophan + 0.11104 L-tyrosine + 0.0018061 Undecaprenyl diphosphate + 0.028225 UTP + 0.30772 L-valine + 0.0079397 Zinc -> 0.0072242 Peptidoglycan polymer (n-1 subunits) + 41.257 ADP + 0.0079397 apoprotein + Produced biomass + 0.0079397 Cobinamide + 0.0079397 5,6-Dimethylbenzimidazole + 45.354 H2O + 41.2491 phosphate + 0.18489 Diphosphate in the cytosol. bio1, no gene assigned.
- Dimethyl sulfoxide + Menaquinol 8 -> Dimethyl sulfide + H2O + Menaquinone 8 in the cytosol. Dimethyl sulfoxide reductase (Menaquinol 8) (EC 1.8.5.3), encoded by ECP02989426_RS13240 and ECP02989426_RS13245 and ECP02989426_RS13235.
- Dimethyl sulfoxide [periplasm] + Menaquinol 8 [cytosol] -> Dimethyl sulfide [periplasm] + H2O [periplasm] + Menaquinone 8 [cytosol]. Dimethyl sulfoxide reductase (Menaquinol), periplasmatic, no gene assigned.
- 2 H+ [periplasm] + 3 Menaquinol 8 [cytosol] + Nitrite [periplasm] -> 2 H2O [periplasm] + 3 Menaquinone 8 [cytosol] + Ammonium [periplasm]. Ammonia-forming cytochrome c nitrite reductase, periplasmic (Menaquinol), periplasmatic, no gene assigned.
- 2 H+ [cytosol] + Menaquinol 8 [cytosol] + Nitrate [cytosol] -> H2O [cytosol] + 2 H+ [periplasm] + Menaquinone 8 [cytosol] + Nitrite [cytosol]. Nitrate reductase (Menaquinol-8), periplasmatic, no gene assigned.
- 5 H+ + 3 NADH + Nitrite -> 2 H2O + 3 NAD+ + Ammonium in the cytosol. nitrite Reductase (NADH) (EC 1.7.1.15), encoded by 1116143.3.3972_50.peg.
- 5 H+ + 3 NADPH + Nitrite -> 2 H2O + 3 NADP+ + Ammonium in the cytosol. Nitrite reductase (NADP) (EC 1.7.1.4), encoded by 1116143.3.3972_50.peg.
- 6 Ferricytochrome c + 2 H2O + Ammonium <-> 6 Ferrocytochrome C + 8 H+ + Nitrite in the cytosol. Cytochrome c nitrite reductase (EC 1.7.2.2), encoded by ECP02989426_RS23850.
- Menaquinol 8 [cytosol] + Nitrate [periplasm] -> H2O [periplasm] + Menaquinone 8 [cytosol] + Nitrite [periplasm]. Respiratory nitrate reductase, periplasmic (Menaquinol), periplasmatic, no gene assigned.
- 2 H+ [periplasm] + Nitrite [periplasm] + 3 Ubiquinol-8 [cytosol] -> 2 H2O [periplasm] + Ammonium [periplasm] + 3 Ubiquinone-8 [cytosol]. Ammonia-forming cytochrome c nitrite reductase, periplasmic (Ubiquinol), periplasmatic, no gene assigned.
- H+ + Menaquinol 8 + Trimethylamine N-oxide -> H2O + Menaquinone 8 + trimethylamine in the cytosol. Trimethylamine N-oxide reductase (menaquinol 8) (EC 1.6.6.9), encoded by ECP02989426_RS13240 and ECP02989426_RS13245 and ECP02989426_RS13235.
- H+ [periplasm] + Menaquinol 8 [cytosol] + Trimethylamine N-oxide [periplasm] -> H2O [periplasm] + Menaquinone 8 [cytosol] + trimethylamine [periplasm]. Trimethylamine N-oxide reductase menaquinol 8 (extracellular) irreversible, periplasmatic, no gene assigned.
- 2-Demethylmenaquinol 8 [cytosol] + H+ [periplasm] + Trimethylamine N-oxide [periplasm] <-> 2-Demethylmenaquinone 8 [cytosol] + H2O [periplasm] + trimethylamine [periplasm]. Trimethylamine N-oxide reductase demethylmenaquinol 8 (extracellular), periplasmatic, no gene assigned.
- 2-Demethylmenaquinone 8 + Hydrogen -> 2-Demethylmenaquinol 8 in the cytosol. Hydrogenase (Demethylmenaquinone-8: 2 protons) (EC 1.12.99.6), encoded by (ECP02989426_RS07055 or ECP02989426_RS18305) and (ECP02989426_RS07060 or ECP02989426_RS18290).
- 2-Demethylmenaquinol 8 + Dimethyl sulfoxide -> 2-Demethylmenaquinone 8 + Dimethyl sulfide + H2O in the cytosol. Dimethyl sulfoxide reductase (Demethylmenaquinol 8) (EC 1.8.5.3), encoded by ECP02989426_RS13240 and ECP02989426_RS13245 and ECP02989426_RS13235.
- 2-Demethylmenaquinone 8 + H+ + NADH -> 2-Demethylmenaquinol 8 + NAD+ in the cytosol. NADH dehydrogenase (demethylmenaquinone-8 & 0 protons) (EC 1.6.5.3), encoded by ECP02989426_RS07995.
- 2-Demethylmenaquinol 8 [cytosol] + Dimethyl sulfoxide [periplasm] -> 2-Demethylmenaquinone 8 [cytosol] + Dimethyl sulfide [periplasm] + H2O [periplasm]. Dimethyl sulfoxide reductase (2-demethylmenaquinone), periplasmatic, no gene assigned.
- 2-Demethylmenaquinol 8 + H+ + Trimethylamine N-oxide -> 2-Demethylmenaquinone 8 + H2O + trimethylamine in the cytosol. Trimethylamine N-oxide reductase (demethylmenaquinol 8) (EC 1.6.6.9), encoded by ECP02989426_RS13240 and ECP02989426_RS13235 and ECP02989426_RS13245.
- H+ + NADH + Ubiquinone-8 -> NAD+ + Ubiquinol-8 in the cytosol. NADH dehydrogenase (ubiquinone-8 ) (EC 1.6.5.3), encoded by ECP02989426_RS07995.
- 4.5 H+ [cytosol] + NADH [cytosol] + Ubiquinone-8 [cytosol] -> 3.5 H+ [periplasm] + NAD+ [cytosol] + Ubiquinol-8 [cytosol]. NADH dehydrogenase (ubiquinone-8 & 3.5 protons), periplasmatic, no gene assigned.
- 2 H+ [cytosol] + Nitrate [cytosol] + Ubiquinol-8 [cytosol] -> H2O [cytosol] + 2 H+ [periplasm] + Nitrite [cytosol] + Ubiquinone-8 [cytosol]. Nitrate reductase (Ubiquinol-8), periplasmatic, no gene assigned.
- Nitrate [periplasm] + Ubiquinol-8 [cytosol] -> H2O [periplasm] + Nitrite [periplasm] + Ubiquinone-8 [cytosol]. Respiratory nitrate reductase, periplasmic (Ubiquinol), periplasmatic, no gene assigned.

Genes: ECP02989426_RS13240, ECP02989426_RS13245, ECP02989426_RS13235, ECP02989426_RS06860, ECP02989426_RS23075, ECP02989426_RS07055, ECP02989426_RS18305, ECP02989426_RS07060, ECP02989426_RS18290, ECP02989426_RS07995, 1116143.3.3972_50.peg, ECP02989426_RS23850